A KEGG organism pathway
Organism: Methanococcus maripaludis C5 (Prokaryotes > Archaea > Methanobacteriota > Methanococcus)
Projected from a reference pathway through KEGG orthologs, so not all of it need apply to this organism.

Interactions and regulation (reference wiring, genes placed by orthology):
- Key: -> activation, -| inhibition, => induced expression, =| repressed expression, --- binding, -+- dissociation, ..> indirect effect, -/- lost interaction, ... state change.
- the complex of MmarC5_0734 [cheA] + MmarC5_0736 [mcp] group (MmarC5_0736 [mcp], MmarC5_0842 [mcp], MmarC5_1224 [mcp], MmarC5_1225 [mcp], MmarC5_1296 [mcp], MmarC5_1544 [mcp], MmarC5_1594 [mcp]) + MmarC5_0732 [cheW] -> MmarC5_0740 [cheY]; MmarC5_0733 [cheB] (phosphorylation)
- MmarC5_0733 [cheB] -| MmarC5_0736 [mcp] group (demethylation)
- MmarC5_0737 [cheR] -> MmarC5_0736 [mcp] group (methylation)

Genes:
- MmarC5_0489: phosphate ABC transporter substrate-binding protein, PhoT family [K02040]
- MmarC5_0833: peptidase S1 and S6, chymotrypsin/Hap [K04771; EC 3.4.21.107]
- MmarC5_1459: triphosphoribosyl-dephospho-CoA protein [K05966; EC 2.4.2.52]
- MmarC5_1610: nitrogen regulatory protein P-II [K04751]
- MmarC5_1611: nitrogen regulatory protein P-II [K04751]
- MmarC5_1613: nitrogen regulatory protein P-II [K04751]
- MmarC5_0384: L-glutamine synthetase [K01915; EC 6.3.1.2]
- MmarC5_0378: Thiolase [K00626; EC 2.3.1.9]
- MmarC5_0737: Protein-glutamate O-methyltransferase [K00575; EC 2.1.1.80]
- MmarC5_0736: methyl-accepting chemotaxis sensory transducer [K03406]
- MmarC5_0842: methyl-accepting chemotaxis sensory transducer [K03406]
- MmarC5_1224: methyl-accepting chemotaxis sensory transducer [K03406]
- MmarC5_1225: histidine kinase, HAMP region domain protein [K03406]
- MmarC5_1296: methyl-accepting chemotaxis sensory transducer [K03406]
- MmarC5_1544: methyl-accepting chemotaxis sensory transducer [K03406]
- MmarC5_1594: methyl-accepting chemotaxis sensory transducer [K03406]
- MmarC5_0732: putative CheW protein [K03408]
- MmarC5_0734: CheA signal transduction histidine kinase [K03407; EC 2.7.13.3]
- MmarC5_0740: response regulator receiver protein [K03413]
- MmarC5_0733: response regulator receiver modulated CheB methylesterase [K03412; EC 3.1.1.61, 3.5.1.44]
- MmarC5_0871: UDP-N-acetylglucosamine 2-epimerase [K01791; EC 5.1.3.14]
- MmarC5_0870: UDP-glucose/GDP-mannose dehydrogenase [K02472; EC 1.1.1.336]

The pathway described above: Two-component system - Methanococcus maripaludis C5
KEGG pathway mmq02020
Class: Environmental Information Processing > Signal transduction
